fatty acid beta-oxidation II (peroxisome) in an organism or community that the file does not name
Subsystem of output_orthofinder_from_HS (PaulineGHG/aucomana), a genome-scale metabolic model of an organism or community that the file does not name. It holds 4 reactions and 5 genes.

reaction | equation | compartment | EC | gene rule | PMID
2,3,4-saturated fatty acyl-CoA synthetase | ATP + a 2,3,4-saturated fatty acid + CoA -> a 2,3,4-saturated fatty acyl CoA + diphosphate + AMP | cytosol | - | LF82_0615 | -
enoyl-CoA hydratase | a (2E)-2-enoyl-CoA + H2O -> a 2,3,4-saturated (3S)-3-hydroxyacyl-CoA | cytosol | - | (LF82_0614) or (LF82_0619) | -
fatty oxidation complex, alpha subunit FadJ | a 2,3,4-saturated (3S)-3-hydroxyacyl-CoA + NAD+ -> NADH + a 2,3,4-saturated 3-oxoacyl-CoA + H+ | cytosol | - | (LF82_0614) or (LF82_0619) | -
beta-ketoadipyl CoA thiolase | CoA + a 2,3,4-saturated 3-oxoacyl-CoA -> a 2,3,4-saturated fatty acyl CoA + acetyl-CoA | cytosol | - | (LF82_0613) or (LF82_0618) | -